Nucleotide metabolism - Candidatus Fukatsuia symbiotica
KEGG pathway fsm01232
Organism: Candidatus Fukatsuia symbiotica (Prokaryotes > Bacteria > Enterobacteria > Fukatsuia)
Projected from a reference pathway through KEGG orthologs, so not all of it need apply to this organism.
Class: Pathway map

[Guanine ribonucleotide biosynthesis, IMP => GDP,GTP (module M00050, complete in this genome)]
Step 1: IMP => Xanthosine 5'-phosphate. IMP + NAD+ + H2O <=> Xanthosine 5'-phosphate + NADH + H+ (R01130, EC 1.1.1.205). Catalysed by IMP dehydrogenase: CCS41_04015.
Step 2: Xanthosine 5'-phosphate => GMP. ATP + Xanthosine 5'-phosphate + Ammonia <=> AMP + Diphosphate + GMP (R01230, EC 6.3.5.2). Catalysed by GMP synthase (glutamine-hydrolysing): CCS41_04010. Alternatively: ATP + Xanthosine 5'-phosphate + L-Glutamine + H2O <=> AMP + Diphosphate + GMP + L-Glutamate (R01231, EC 6.3.5.2). Catalysed by GMP synthase (glutamine-hydrolysing): CCS41_04010.
Step 3: GMP <=> GDP. ATP + GMP <=> ADP + GDP (R00332, EC 2.7.4.8). Catalysed by guanylate kinase: CCS41_13170.
Step 4: GDP <=> GTP. ATP + GDP <=> ADP + GTP (R00330, EC 2.7.4.6). Catalysed by nucleoside-diphosphate kinase: CCS41_10425.

[Adenine ribonucleotide biosynthesis, IMP => ADP,ATP (module M00049, complete in this genome)]
Step 1: IMP => N6-(1,2-Dicarboxyethyl)-AMP. GTP + IMP + L-Aspartate <=> GDP + Orthophosphate + N6-(1,2-Dicarboxyethyl)-AMP (R01135, EC 6.3.4.4). Catalysed by adenylosuccinate synthase: CCS41_05255.
Step 2: N6-(1,2-Dicarboxyethyl)-AMP => AMP. N6-(1,2-Dicarboxyethyl)-AMP <=> Fumarate + AMP (R01083, EC 4.3.2.2). Catalysed by adenylosuccinate lyase: CCS41_07820.
Step 3: AMP <=> ADP. ATP + AMP <=> 2 ADP (R00127, EC 2.7.4.3). Catalysed by adenylate kinase: CCS41_00855.
Step 4: ADP <=> ATP. ATP + NDP <=> ADP + Nucleoside triphosphate (R00331, EC 2.7.4.6). Catalysed by nucleoside-diphosphate kinase: CCS41_10425.

[Deoxyribonucleotide biosynthesis, ADP/GDP/CDP/UDP => dATP/dGTP/dCTP/dUTP (module M00053, partly present)]
Step 1: ADP => dADP. dADP + Thioredoxin disulfide + H2O <=> Thioredoxin + ADP (R02017, EC 1.17.4.1). Catalysed by ribonucleoside-diphosphate reductase beta chain: CCS41_08325.
Step 2: dADP <=> dATP. ATP + dADP <=> ADP + dATP (R01137, EC 2.7.4.6). Catalysed by nucleoside-diphosphate kinase: CCS41_10425.
Step 3: New starting compound: GDP => dGDP. dGDP + Thioredoxin disulfide + H2O <=> GDP + Thioredoxin (R02019, EC 1.17.4.1). Catalysed by ribonucleoside-diphosphate reductase beta chain: CCS41_08325.
Step 4: dGDP <=> dGTP. ATP + dGDP <=> ADP + dGTP (R01857, EC 2.7.4.6). Catalysed by nucleoside-diphosphate kinase: CCS41_10425.
Step 5: New starting compound: CDP => dCDP. dCDP + Thioredoxin disulfide + H2O <=> Thioredoxin + CDP (R02024, EC 1.17.4.1). Catalysed by ribonucleoside-diphosphate reductase beta chain: CCS41_08325.
Step 6: dCDP <=> dCTP. ATP + dCDP <=> ADP + dCTP (R02326, EC 2.7.4.6). Catalysed by nucleoside-diphosphate kinase: CCS41_10425.
Step 7: New starting compound: UDP <=> dUDP. dUDP + Thioredoxin disulfide + H2O <=> Thioredoxin + UDP (R02018, EC 1.17.4.1). Catalysed by ribonucleoside-diphosphate reductase beta chain: CCS41_08325.
Step 8: dUDP <=> dUTP. ATP + dUDP <=> ADP + dUTP (R02331, EC 2.7.4.6). Catalysed by nucleoside-diphosphate kinase: CCS41_10425.

[Pyrimidine deoxyribonucleotide biosynthesis, UDP => dTTP (module M00938, partly present)]
Step 1: UDP <=> dUDP. Reaction R02018 (CCS41_08325), as in step 7 of module M00053.
Step 2: dUDP <=> dUTP. Reaction R02331 (CCS41_10425), as in step 8 of module M00053.
Step 3: dUTP => dUMP. dUTP + H2O <=> dUMP + Diphosphate (R02100, EC 3.6.1.23). Catalysed by dUTP diphosphatase: CCS41_03555.
Step 4: dUMP => dTMP. dUMP + 5,10-Methylenetetrahydrofolate <=> Dihydrofolate + dTMP (R02101, EC 2.1.1.45). Catalysed by thymidylate synthase: CCS41_04955.
Step 5: dTMP => dTDP. ATP + dTMP <=> ADP + dTDP (R02094, EC 2.7.4.9). Catalysed by dTMP kinase: CCS41_07910.
Step 6: dTDP <=> dTTP. ATP + dTDP <=> ADP + dTTP (R02093, EC 2.7.4.6). Catalysed by nucleoside-diphosphate kinase: CCS41_10425.

[Pyrimidine ribonucleotide biosynthesis, UMP => UDP/UTP,CDP/CTP (module M00052, partly present)]
Step 1: UMP <=> UDP. ATP + UMP <=> ADP + UDP (R00158, EC 2.7.4.22). Catalysed by uridylate kinase: CCS41_12060.
Step 2: UDP <=> UTP. ATP + UDP <=> ADP + UTP (R00156, EC 2.7.4.6). Catalysed by nucleoside-diphosphate kinase: CCS41_10425.
Step 3: UTP => CTP. Reaction R00571 or R00573. No gene is listed for this step.
Step 4: CTP <=> CDP. ATP + CDP <=> ADP + CTP (R00570, EC 2.7.4.6). Catalysed by nucleoside-diphosphate kinase: CCS41_10425.

[Further reactions]
- Adenosine => Inosine. Adenosine + H2O <=> Inosine + Ammonia (R01560, EC 3.5.4.4). Catalysed by purine-nucleoside/S-methyl-5'-thioadenosine phosphorylase / adenosine deaminase: CCS41_04620.
- Inosine <=> Hypoxanthine. Inosine + Orthophosphate <=> Hypoxanthine + alpha-D-Ribose 1-phosphate (R01863, EC 2.4.2.1). Catalysed by purine-nucleoside/S-methyl-5'-thioadenosine phosphorylase / adenosine deaminase: CCS41_04620.
- Guanosine <=> Guanine. Guanosine + Orthophosphate <=> Guanine + alpha-D-Ribose 1-phosphate (R02147, EC 2.4.2.1). Catalysed by purine-nucleoside/S-methyl-5'-thioadenosine phosphorylase / adenosine deaminase: CCS41_04620.
- Adenine <=> AMP. AMP + Diphosphate <=> Adenine + 5-Phospho-alpha-D-ribose 1-diphosphate (R00190, EC 2.4.2.7). Catalysed by adenine phosphoribosyltransferase: CCS41_13030.
- dGMP => Deoxyguanosine. dGMP + H2O <=> Deoxyguanosine + Orthophosphate (R01968, EC 3.1.3.89). Catalysed by 5'-deoxynucleotidase: CCS41_13355.
- dGMP <=> dGDP. ATP + dGMP <=> ADP + dGDP (R02090, EC 2.7.4.8). Catalysed by guanylate kinase: CCS41_13170.
- CMP <=> CDP. ATP + CMP <=> ADP + CDP (R00512, EC 2.7.4.25). Catalysed by CMP/dCMP kinase: CCS41_09050.
- dUMP => dUDP. ATP + dUMP <=> ADP + dUDP (R02098, EC 2.7.4.9). Catalysed by dTMP kinase: CCS41_07910.
- dUMP => Deoxyuridine. dUMP + H2O <=> Deoxyuridine + Orthophosphate (R02102, EC 3.1.3.89). Catalysed by 5'-deoxynucleotidase: CCS41_13355.
- dCMP => Deoxycytidine. dCMP + H2O <=> Deoxycytidine + Orthophosphate (R01664, EC 3.1.3.89). Catalysed by 5'-deoxynucleotidase: CCS41_13355.
- dCMP <=> dCDP. ATP + dCMP <=> ADP + dCDP (R01665, EC 2.7.4.25). Catalysed by CMP/dCMP kinase: CCS41_09050.
- dCTP => dUTP. dCTP + H2O <=> dUTP + Ammonia (R02325, EC 3.5.4.13). Catalysed by dCTP deaminase: CCS41_04330.
- dTMP => Thymidine. dTMP + H2O <=> Thymidine + Orthophosphate (R01569, EC 3.1.3.89). Catalysed by 5'-deoxynucleotidase: CCS41_13355.
- Adenosine <=> Adenine. Adenosine + Orthophosphate <=> Adenine + alpha-D-Ribose 1-phosphate (R01561, EC 2.4.2.1). Catalysed by purine-nucleoside/S-methyl-5'-thioadenosine phosphorylase / adenosine deaminase: CCS41_04620.
- dIDP <=> dITP. ATP + dIDP <=> ADP + dITP (R03530, EC 2.7.4.6). Catalysed by nucleoside-diphosphate kinase: CCS41_10425.
- 2'-Deoxyinosine 5'-phosphate => Deoxyinosine. 2'-Deoxyinosine 5'-phosphate + H2O <=> Deoxyinosine + Orthophosphate (R12958, EC 3.1.3.89). Catalysed by 5'-deoxynucleotidase: CCS41_13355.
- IDP <=> ITP. ATP + IDP <=> ADP + ITP (R00722, EC 2.7.4.6). Catalysed by nucleoside-diphosphate kinase: CCS41_10425.
- dAMP <=> dADP. ATP + dAMP <=> ADP + dADP (R01547, EC 2.7.4.3). Catalysed by adenylate kinase: CCS41_00855.
- dAMP => Deoxyadenosine. dAMP + H2O <=> Deoxyadenosine + Orthophosphate (R02088, EC 3.1.3.89). Catalysed by 5'-deoxynucleotidase: CCS41_13355.

[Modules complete in this genome]
- Adenine ribonucleotide biosynthesis, IMP => ADP,ATP (M00049)
- Guanine ribonucleotide biosynthesis, IMP => GDP,GTP (M00050)
